AGORA2 Staphylococcus aureus M0212: Reactions with no subsystem
Organism: Staphylococcus aureus M0212
13 reactions and 19 genes.

1. ATP synthase (four protons for one ATP), EC 3.6.3.14
   ADP [cytosol] + 4 H+ [extracellular space] + phosphate [cytosol] → ATP [cytosol] + H2O [cytosol] + 3 H+ [cytosol]
   Genes: UGE_RS14375 and UGE_RS14365 and UGE_RS14355 and UGE_RS14370 and unknown genes and UGE_RS14360

2. cytochrome oxidase bd (ubiquinol-8: 2 protons), EC 1.10.3.14
   2 H+ [cytosol] + 0.5 O2 [cytosol] + Ubiquinol-8 [cytosol] → H2O [cytosol] + 2 H+ [extracellular space] + Ubiquinone-8 [cytosol]
   Genes: 1158515.3.1040.peg or 1158515.3.1041.peg

3. hydrogenase (ubiquinone-8: 2 protons), EC 1.12.99.6
   Hydrogen [cytosol] + 2 H+ [cytosol] + Ubiquinone-8 [cytosol] → 2 H+ [extracellular space] + Ubiquinol-8 [cytosol]
   Genes: unknown genes and UGE_RS09265 and unknown genes

4. NADH dehydrogenase (ubiquinone-8 ), EC 1.6.5.3
   H+ + NADH + Ubiquinone-8 → NAD+ + Ubiquinol-8  (cytosol)
   Genes: (UGE_RS08245 or UGE_RS08230) or UGE_RS05865

5. Nitrate reductase (Ubiquinol-8), EC 1.7.99.4
   2 H+ [cytosol] + Nitrate [cytosol] + Ubiquinol-8 [cytosol] → H2O [cytosol] + 2 H+ [extracellular space] + Nitrite [cytosol] + Ubiquinone-8 [cytosol]
   Genes: 1158515.3.2336_3.peg or 1158515.3.2337_4.peg or 1158515.3.2338_2.peg or 1158515.3.2339_1.peg

6. Cytochrome oxidase, proton pump (Menaquinol), EC 1.10.3.12
   4 H+ [cytosol] + Menaquinol 8 [cytosol] + 0.5 O2 [cytosol] → H2O [cytosol] + 4 H+ [extracellular space] + Menaquinone 8 [cytosol]
   Genes: 1158515.3.1012_10.peg or 1158515.3.1013_9.peg or 1158515.3.1014_11.peg or 1158515.3.1015_12.peg

7. NADH dehydrogenase (menaquinone-8 & 0 protons), EC 1.6.5.3
   H+ + Menaquinone 8 + NADH → Menaquinol 8 + NAD+  (cytosol)
   Genes: (UGE_RS08245 or UGE_RS08230) or UGE_RS05865

8. cytochrome oxidase bd (menaquinol-8: 2 protons), EC 1.10.3.12
   2 H+ [cytosol] + Menaquinol 8 [cytosol] + 0.5 O2 [cytosol] → H2O [cytosol] + 2 H+ [extracellular space] + Menaquinone 8 [cytosol]
   Genes: 1158515.3.1040.peg or 1158515.3.1041.peg

9. bio1
   0.0079397 10-Formyltetrahydrofolate + 0.0079397 2-Demethylmenaquinone 8 + 0.0079397 5-Methyltetrahydrofolate + 0.0079397 acyl carrier protein + 0.0018061 Peptidoglycan polymer (n subunits) + 0.0079397 Adenosylcobalamin + 0.0018061 Anteisoheptadecanoyllipoteichoic acid (n=24), linked, unsubstituted + 0.0018061 Anteisoheptadecanoyllipoteichoic acid (n=24), linked, N-acetyl-D-glucosamine + 0.0018061 Anteisoheptadecanoyllipoteichoic acid (n=24), linked, D-alanine substituted + 0.0018061 Anteisoheptadecanoyllipoteichoic acid (n=24), linked, glucose substituted + 0.26756 L-alanine + 0.0079397 S-Adenosyl-L-methionine + 0.1934 L-arginine + 0.14833 L-asparagine + 0.14833 L-aspartate + 41.2914 ATP + 0.0079397 calcium(2+) + 0.0079397 Chloride + 0.0085871 cardiolipin (tetraoctadecanoyl, n-C18:0) + 0.0085871 cardiolipin (14-methyl-hexadecanoyl, anteiso-C17) + 0.0085871 cardiolipin (15-methyl-hexadecanoyl, iso-C17) + 0.0079397 CoA + 0.0079397 Co2+ + 0.026124 CTP + 0.0079397 Cu2+ + 0.056954 L-cysteine + 0.018035 dATP + 0.0088429 dCTP + 0.0088429 dGTP + DNA replication + 0.018035 dTTP + 0.0079397 FAD + 0.0079397 Fe2+ + 0.0079397 Fe3+ + 0.261 L-glutamine + 0.261 L-glutamate + 0.40933 Glycine + 0.0018061 glycerol teichoic acid (n=45), linked, unsubstituted + 0.0018061 glycerol teichoic acid (n=45), linked, D-ala substituted + 0.0018061 glycerol teichoic acid (n=45), linked, glucose substituted + 0.0079397 Reduced glutathione + 0.042403 GTP + 41.257 H+ + 0.081948 L-histidine + 0.0018061 Isoheptadecanoyllipoteichoic acid (n=24), linked, unsubstituted + 0.0018061 Isoheptadecanoyllipoteichoic acid (n=24), linked, N-acetyl-D-glucosamine + 0.0018061 Isoheptadecanoyllipoteichoic acid (n=24), linked, D-alanine substituted + 0.0018061 Isoheptadecanoyllipoteichoic acid (n=24), linked, glucose substituted + 0.27043 L-isoleucine + 0.0079397 potassium + 0.34746 L-leucine + 0.3237 L-lysine + 0.1135 L-methionine + 0.0079397 magnesium + 0.0079397 Mn2+ + 0.0079397 Menaquinone 8 + 0.0079397 NAD+ + 0.0079397 NADP+ + 0.0085871 phosphatidylethanolamine (dioctadecanoyl, n-C18:0) + 0.0085871 Phosphatidylethanolamine (14-methyl-hexadecanoyl, anteiso-C17) + 0.0085871 Phosphatidylethanolamine (15-methyl-hexadecanoyl, iso-C17) + 0.0085871 Phosphatidylglycerol (dioctadecanoyl, n-C18:0) + 0.0085871 Phosphatidylglycerol (14-methyl-hexadecanoyl, anteiso-C17) + 0.0085871 Phosphatidylglycerol (15-methyl-hexadecanoyl, iso-C17) + 0.17619 L-phenylalanine + 0.0079397 Protoheme + 0.16103 L-proline + Protein biosynthesis + 0.0079397 Putrescine + 0.0079397 Pyridoxal 5-phosphate + 0.0079397 Ubiquinone-8 + 0.0079397 Riboflavin + RNA transcription + 0.21675 L-serine + 0.0079397 Siroheme + 0.0079397 sulfate + 0.0079397 Spermidine + 0.0018061 Stearoyllipoteichoic acid (n=24), linked, unsubstituted + 0.0018061 Stearoyllipoteichoic acid (n=24), linked, N-acetyl-D-glucosamine + 0.0018061 Stearoyllipoteichoic acid (n=24), linked, D-alanine substituted + 0.0018061 Stearoyllipoteichoic acid (n=24), linked, glucose substituted + 0.0018061 minor teichoic acid (acetylgalactosamine glucose phosphate, n=30) + 0.001806 teichuronic acid (GlcA + GalNac, 45 repeating unit) + 0.0079397 5,6,7,8-Tetrahydrofolate + 0.0079397 Thiamine diphosphate + 0.18684 L-threonine + 0.054496 L-tryptophan + 0.11104 L-tyrosine + 0.0018061 Undecaprenyl diphosphate + 0.001806 UDP-D-glucuronate + 0.028225 UTP + 0.30772 L-valine + 0.0079397 Zinc → 0.0072242 Peptidoglycan polymer (n-1 subunits) + 41.257 ADP + 0.0079397 apoprotein + Produced biomass + 0.0079397 Cobinamide + 0.0079397 5,6-Dimethylbenzimidazole + 45.354 H2O + 41.2491 phosphate + 0.1849 Diphosphate  (cytosol)

10. Nitrate reductase (Menaquinol-8), EC 1.7.99.4
   2 H+ [cytosol] + Menaquinol 8 [cytosol] + Nitrate [cytosol] → H2O [cytosol] + 2 H+ [extracellular space] + Menaquinone 8 [cytosol] + Nitrite [cytosol]
   Genes: 1158515.3.2336_3.peg or 1158515.3.2337_4.peg or 1158515.3.2338_2.peg or 1158515.3.2339_1.peg

11. Trimethylamine N-oxide reductase (menaquinol 8), EC 1.6.6.9
   H+ + Menaquinol 8 + Trimethylamine N-oxide → H2O + Menaquinone 8 + trimethylamine  (cytosol)

12. NADH dehydrogenase (demethylmenaquinone-8 & 0 protons), EC 1.6.5.3
   2-Demethylmenaquinone 8 + H+ + NADH → 2-Demethylmenaquinol 8 + NAD+  (cytosol)
   Genes: (UGE_RS08245 or UGE_RS08230) or UGE_RS05865

13. Trimethylamine N-oxide reductase (demethylmenaquinol 8), EC 1.6.6.9
   2-Demethylmenaquinol 8 + H+ + Trimethylamine N-oxide → 2-Demethylmenaquinone 8 + H2O + trimethylamine  (cytosol)